A KEGG organism pathway
Organism: Aeromonas sp. 1805 (Prokaryotes > Bacteria > other Gammaproteobacteria > Aeromonas)
Projected from a reference pathway through KEGG orthologs, so not all of it need apply to this organism.

[Reactions]
- 2-Oxo-2,3-dihydrofuran-5-acetate => 3-Oxoadipate. 2-Oxo-2,3-dihydrofuran-5-acetate + H2O <=> 3-Oxoadipate (R02991, EC 3.1.1.24). Catalysed by 3-oxoadipate enol-lactonase: E5E96_22225.
- Cyclohexane-1-carboxylate => trans-4-Hydroxycyclohexanecarboxylate. Cyclohexane-1-carboxylate + 2 Reduced ferredoxin + Oxygen + 2 H+ <=> trans-4-Hydroxycyclohexanecarboxylate + 2 Oxidized ferredoxin + H2O (R13327, EC 1.14.15.40). Catalysed by ferredoxin, 2Fe-2S: fdx (E5E96_16390).
- 3-Oxoadipyl-CoA => Succinyl-CoA + Acetyl-CoA. Succinyl-CoA + Acetyl-CoA <=> CoA + 3-Oxoadipyl-CoA (R00829, EC 2.3.1.16). Catalysed by acetyl-CoA acyltransferase: fadA (E5E96_07895), fadI (E5E96_19220).
- 3-Hydroxypimeloyl-CoA => 3-Oxopimeloyl-CoA. 3-Hydroxypimeloyl-CoA + NAD+ <=> 3-Oxopimeloyl-CoA + NADH + H+ (R05305, EC 1.1.1.35). Catalysed by 3-hydroxyacyl-CoA dehydrogenase / enoyl-CoA hydratase / 3-hydroxybutyryl-CoA epimerase: fadJ (E5E96_19215); 3-hydroxyacyl-CoA dehydrogenase / enoyl-CoA hydratase / 3-hydroxybutyryl-CoA epimerase / enoyl-CoA isomerase: fadB (E5E96_07900).
- 3-Oxopimeloyl-CoA => Glutaryl-CoA. 3-Oxopimeloyl-CoA + CoA <=> Glutaryl-CoA + Acetyl-CoA (R05586, EC 2.3.1.16). Catalysed by acetyl-CoA acyltransferase: fadA, fadI.
- Glutaryl-CoA => Crotonoyl-CoA. Glutaryl-CoA + Electron-transferring flavoprotein <=> Crotonoyl-CoA + Reduced electron-transferring flavoprotein + CO2 (R02488, EC 1.3.8.6). Catalysed by glutaryl-CoA dehydrogenase: E5E96_13790.
- Crotonoyl-CoA => (S)-3-Hydroxybutanoyl-CoA. (S)-3-Hydroxybutanoyl-CoA <=> Crotonoyl-CoA + H2O (R03026, EC 4.2.1.17). Catalysed by 3-hydroxyacyl-CoA dehydrogenase / enoyl-CoA hydratase / 3-hydroxybutyryl-CoA epimerase: fadJ; 3-hydroxyacyl-CoA dehydrogenase / enoyl-CoA hydratase / 3-hydroxybutyryl-CoA epimerase / enoyl-CoA isomerase: fadB.
- Acetoacetyl-CoA => Acetyl-CoA. 2 Acetyl-CoA <=> CoA + Acetoacetyl-CoA (R00238, EC 2.3.1.16, 2.3.1.9). Catalysed by acetyl-CoA C-acetyltransferase: E5E96_19280; acetyl-CoA acyltransferase: fadA, fadI.

This pathway is Benzoate degradation - Aeromonas sp. 1805.
KEGG pathway aerz00362
Class: Metabolism > Xenobiotics biodegradation and metabolism
